1055527.3 (emmamglass/PATHGENN): Lipopolysaccharide biosynthesis
Organism: Helicobacter pylori ELS37
19 reactions and 20 genes.
The model file names no subsystems; reactions are grouped by the subsystem or pathway that their identifiers have in BiGG, VMH, KEGG or MetaCyc, so a group may be only a fragment of its pathway.
Identifiers like hpe:HPELS_00015 are KEGG genes, often of other species, which seem to stand in for this genome's matching genes.

1. 2-Dehydro-3-deoxy-D-octonate-8-phosphate, EC 2.5.1.55, 4.1.2.16
   D-Arabinose5-phosphate + H2O + Phosphoenolpyruvate → 3-Deoxy-D-manno-octulosonate8-phosphate + Phosphate  (cytosol)
   Genes: hpe:HPELS_00015

2. 3-Deoxy-Manno-Octulosonate-8-Phosphatase, EC 3.1.3.45
   H2O + 3-Deoxy-D-manno-octulosonate8-phosphate → Phosphate + KDO  (cytosol)
   Genes: hpe:HPELS_08190 or era:ERE_05920

3. CTP:3-deoxy-D-manno-octulosonate cytidylyltransferase, EC 2.7.7.38
   KDO + CTP → CMP-KDO + PPi + H+  (cytosol)
   Genes: hpe:HPELS_05610

4. Cmp-3-Deoxy-D-Manno-Oct-2-Ulosonate:(Kdo)-Lipid Iva 3-Deoxy-D-Manno-Oct-2-Ulosonate Transferase, EC 2.4.99.13
   CMP-KDO + KDO-lipid IV(A) ⇌ kdo2-lipid iva + CMP + H+  (cytosol)
   Genes: aace:A0U92_05830 or hor:Hore_18890 or hpe:HPELS_01715 or hhl:Halha_2401

5. LAUROYLACYLTRAN-RXN, EC 2.3.1.-, 2.3.1.241
   kdo2-lipid iva + Dodecanoyl-ACP ⇌ Lauroyl-KDO2-lipid IV(A) + ACP  (cytosol)
   Genes: hpe:HPELS_05345

6. (3R)-3-Hydroxymyristoyl-[Acyl-Carrier Protein]:Udp-3-O-[(3R)-3-Hydroxymyristoyl]-Alpha-D-Glucosamine N-Acetyltransferase, EC 2.3.1.191
   UDP-2,3-bis(3-hydroxytetradecanoyl)glucosamine + ACP ⇌ UDP-3-O-(beta-hydroxymyristoyl)-D-glucosamine + HMA  (cytosol)
   Genes: hpe:HPELS_05805

7. LpxC deacetylase, EC 3.5.1.108
   UDP-3-O-(beta-hydroxymyristoyl)-N-acetylglucosamine + H2O ⇌ UDP-3-O-(beta-hydroxymyristoyl)-D-glucosamine + Acetate  (cytosol)
   Genes: hpe:HPELS_04775

8. (R)-3-Hydroxytetradecanoly-[Acyl-Carrier-Protein]:Udp-N-Acetyl-Glucosamine 3-O-(3-Hydroxytetradecanoyl)Transferase, EC 2.3.1.129
   UDP-N-acetylglucosamine + H+ + HMA ⇌ UDP-3-O-(beta-hydroxymyristoyl)-N-acetylglucosamine + ACP  (cytosol)
   Genes: hpe:HPELS_07140

9. Cmp-3-Deoxy-D-Manno-Oct-2-Ulosonate:Lipid Iva 3-Deoxy-D-Manno-Oct-2-Ulosonate Transferase, EC 2.4.99.12
   Lipid IV(A) + CMP-KDO ⇌ KDO-lipid IV(A) + CMP + H+  (cytosol)
   Genes: aace:A0U92_05830 or hor:Hore_18890 or hpe:HPELS_01715 or hhl:Halha_2401

10. Udp-2,3-Diacylglucosamine Pyrophosphatase, EC 3.6.1.54
   H2O + UDP-2,3-bis(3-hydroxytetradecanoyl)glucosamine → 2 H+ + UMP + Lipid X  (cytosol)
   Genes: hpe:HPELS_01395

11. Udp-2,3-Bis(3-Hydroxytetradecanoyl)Glucosamine:2,3-Bis-(3-Hydroxytetradecanoyl)-Alpha-D-Glucosaminyl-1-Phosphate 2,3-Bis(3-Hydroxytetradecanoyl)-Glucosaminyltransferase, EC 2.4.1.182
   UDP-2,3-bis(3-hydroxytetradecanoyl)glucosamine + Lipid X ⇌ Lipid A disaccharide + UDP  (cytosol)
   Genes: hpe:HPELS_02195 or bacc:BRDCF_p905

12. Lipid-A 4'-Kinase, EC 2.7.1.130
   ATP + Lipid A disaccharide ⇌ ADP + H+ + Lipid IV(A)  (cytosol)
   Genes: hpe:HPELS_05105

13. D-Glycero-Alpha-D-Manno-Heptose 1,7-Bisphosphate 7-Phosphohydrolase, EC 3.1.3.83
   (5R)-5-[(1R)-1-hydroxy-2-(phosphonatooxy)ethyl]-1-O-phosphonato-alpha-D-lyxopyranose + H2O ⇌ 1-O-phosphonato-D-glycero-alpha-D-manno-heptopyranose + Phosphate  (cytosol)
   Genes: hpe:HPELS_02230

14. sedoheptulose 7-phosphate isomerase, EC 5.3.1.28
   Sedoheptulose7-phosphate ⇌ D-Glycero-D-manno-heptose7-phosphate  (cytosol)
   Genes: hpm:HPSJM_04350

15. D-glycero-D-manno-heptose 7-phosphate kinase, EC 2.7.1.167
   D-Glycero-D-manno-heptose7-phosphate + ATP ⇌ D-Glycero-D-manno-heptose1-7-bisphosphate + ADP + H+  (cytosol)
   Genes: hpe:HPELS_02240

16. D-Glycero-Beta-D-Manno-Heptose 1,7-Bisphosphate 7-Phosphohydrolase, EC 3.1.3.82
   H2O + D-Glycero-D-manno-heptose1-7-bisphosphate ⇌ Phosphate + D-Glycero-D-manno-heptose1-phosphate  (cytosol)
   Genes: hpe:HPELS_02230

17. D-glycero-D-manno-hepose 1-phosphate adenyltransferase, EC 2.7.7.70
   D-Glycero-D-manno-heptose1-phosphate + ATP → ADP-D-glycero-D-manno-heptose + PPi  (cytosol)
   Genes: hpe:HPELS_02240

18. ADP-D-glycero-D-manno-heptose 6-epimerase, EC 5.1.3.20
   ADP-D-glycero-D-manno-heptose ⇌ ADP-L-glycero-D-manno-heptose  (cytosol)
   Genes: hpe:HPELS_02235

19. D-glycero-alpha-D-manno-heptose 7-phosphate aldose-ketose-isomerase, EC 5.3.1.28
   Sedoheptulose7-phosphate ⇌ (5R)-5-[(1R)-1-hydroxy-2-(phosphonatooxy)ethyl]-alpha-D-lyxopyranose  (cytosol)
   Genes: hpm:HPSJM_04350